LPlantarum (Anna-cell/mimeco): L-tyrosine degradation V (Stickland reaction)
Organism: an organism or community that the file does not name
12 reactions and 6 genes.

1. L-Tryptophan:2-oxoglutarate aminotransferase, EC 2.6.1.1, 2.6.1.57, 2.6.1.27
   2-Oxoglutarate + L-Tryptophan <-> L-Glutamate + Indolepyruvate  (cytosol)
   Genes: WP_003642620.1 or WP_003643296.1 or WP_016511714.1 or WP_025015639.1

2. 5-Hydroxy-L-tryptophan:2-oxoglutarate aminotransferase, EC 2.6.1.1, 2.6.1.57, 2.6.1.27
   2-Oxoglutarate + 5-Hydroxy-L-tryptophan <-> L-Glutamate + 5-Hydroxyindolepyruvate  (cytosol)
   Genes: WP_003642620.1 or WP_003643296.1 or WP_016511714.1 or WP_025015639.1

3. Indolelactate:NAD+ oxidoreductase, EC 1.1.1.110, 1.1.1.222
   NAD + Indolelactate <-> H+ + NADH + Indolepyruvate  (cytosol)
   Genes: WP_003640741.1 or WP_003641121.1

4. Phenyllactate:NAD+ oxidoreductase, EC 1.1.1.110, 1.1.1.222
   NAD + PLCT <-> H+ + NADH + Phenylpyruvate  (cytosol)
   Genes: WP_003640741.1 or WP_003641121.1

5. Phenyllactate:NADP+ oxidoreductase, EC 1.1.1.110, 1.1.1.222
   NADP + PLCT <-> H+ + NADPH + Phenylpyruvate  (cytosol)
   Genes: WP_003640741.1 or WP_003641121.1

6. 4-hydroxyphenyllactate:NAD+ oxidoreductase, EC 1.1.1.110, 1.1.1.222
   NAD + HPL <-> H+ + NADH + p-hydroxyphenylpyruvate  (cytosol)
   Genes: WP_003640741.1 or WP_003641121.1

7. (R)-3-(4-hydroxyphenyl)lactate:NAD+ 2-oxidoreductase, EC 1.1.1.110, 1.1.1.222
   NAD + (R)-3-(4-Hydroxyphenyl)lactate <-> H+ + NADH + p-hydroxyphenylpyruvate  (cytosol)
   Genes: WP_003640741.1 or WP_003641121.1

8. 4-Hydroxyphenyllactate:NADP+ oxidoreductase, EC 1.1.1.110, 1.1.1.222
   NADP + HPL <-> H+ + NADPH + p-hydroxyphenylpyruvate  (cytosol)
   Genes: WP_003640741.1 or WP_003641121.1

9. (R)-3-(4-hydroxyphenyl)lactate:NADP+ 2-oxidoreductase, EC 1.1.1.110, 1.1.1.222
   NADP + (R)-3-(4-Hydroxyphenyl)lactate <-> H+ + NADPH + p-hydroxyphenylpyruvate  (cytosol)
   Genes: WP_003640741.1 or WP_003641121.1

10. (E)-cinnamoyl-CoA:(R)-phenyllactate CoA-transferase, EC 2.8.3.17
   H+ + PLCT + Cinnamoyl-CoA -> (E)-Cinnamate + (R)-Phenyllactyl-CoA  (cytosol)

11. 3-(aryl)acryloyl-CoA:(R)-3-(aryl)lactate CoA-transferase, EC 2.8.3.17
   Indolelactate + (E)-3-(indol-3-yl)acryloyl-CoA <-> (R)-3-(indol-3-yl)lactoyl-CoA + (2E)-3-(1H-indol-3-yl)prop-2-enoate  (cytosol)

12. 3-(aryl)acryloyl-CoA:(R)-3-(aryl)lactate CoA-transferase, EC 2.8.3.17
   4-Coumaroyl-CoA + (R)-3-(4-Hydroxyphenyl)lactate <-> 4-Coumarate + (2R)-2-hydroxy-3-(4-hydroxyphenyl)propanoyl-CoA  (cytosol)